L_lactis_310 (DriesClose/Validation-PaRMMoSaHN): neolinustatin bioactivation
Organism: an organism or community that the file does not name
15 reactions and 7 genes.

1. cellobiose glucohydrolase (rxn00020_c0), EC 3.2.1.21
   H2O + CELB => 2 beta-D-Glucose  (cytosol)
   Genes: MAHDIM_01490 or MAHDIM_02715 or MAHDIM_04840 or MAHDIM_07670 or MAHDIM_07930 or MAHDIM_08090 or MAHDIM_09415

2. cellobiose glucohydrolase (rxn00222_c0), EC 3.2.1.21
   H2O + CELB => 2 D-Glucose  (cytosol)
   Genes: MAHDIM_01490 or MAHDIM_02715 or MAHDIM_04840 or MAHDIM_07670 or MAHDIM_07930 or MAHDIM_08090 or MAHDIM_09415

3. beta-glucosidase (methyl-alpha-D-glucoside) (rxn09978_c0), EC 3.2.1.21
   H2O + alpha-Methyl-D-glucoside <=> D-Glucose + Methanol  (cytosol)
   Genes: MAHDIM_01490 or MAHDIM_02715 or MAHDIM_04840 or MAHDIM_07670 or MAHDIM_07930 or MAHDIM_08090 or MAHDIM_09415

4. beta-glucosidase (rxn09979_c0), EC 3.2.1.21
   H2O + beta-Methylglucoside <=> D-Glucose + Methanol  (cytosol)
   Genes: MAHDIM_01490 or MAHDIM_02715 or MAHDIM_04840 or MAHDIM_07670 or MAHDIM_07930 or MAHDIM_08090 or MAHDIM_09415

5. beta-D-Glucosyl-2-coumarinate glucohydrolase (rxn03402_c0), EC 3.2.1.21
   H2O + beta-D-Glucosyl-2-coumarinate => D-Glucose + 2-Coumarinate  (cytosol)
   Genes: MAHDIM_01490 or MAHDIM_02715 or MAHDIM_04840 or MAHDIM_07670 or MAHDIM_07930 or MAHDIM_08090 or MAHDIM_09415

6. D-Glucoside glucohydrolase (rxn06403_c0), EC 3.2.1.21
   H2O + D-Glucoside => D-Glucose + ROH  (cytosol)
   Genes: MAHDIM_01490 or MAHDIM_02715 or MAHDIM_04840 or MAHDIM_07670 or MAHDIM_07930 or MAHDIM_08090 or MAHDIM_09415

7. Cyanoglycoside glucohydrolase (rxn06823_c0), EC 3.2.1.21
   H2O + Cyanoglycoside => D-Glucose + Cyanohydrin  (cytosol)
   Genes: MAHDIM_01490 or MAHDIM_02715 or MAHDIM_04840 or MAHDIM_07670 or MAHDIM_07930 or MAHDIM_08090 or MAHDIM_09415

8. cellobiose glucohydrolase (rxn15007_c0), EC 3.2.1.21
   H2O + beta-Cellobiose => 2 beta-D-Glucose  (cytosol)
   Genes: MAHDIM_01490 or MAHDIM_02715 or MAHDIM_04840 or MAHDIM_07670 or MAHDIM_07930 or MAHDIM_08090 or MAHDIM_09415

9. cellobiose glucohydrolase (rxn15033_c0), EC 3.2.1.21
   H2O + alpha-Cellobiose => 2 ALPHA-D-GLUCOSE  (cytosol)
   Genes: MAHDIM_01490 or MAHDIM_02715 or MAHDIM_04840 or MAHDIM_07670 or MAHDIM_07930 or MAHDIM_08090 or MAHDIM_09415

10. Cyanoglycoside glucohydrolase (rxn15501_c0), EC 3.2.1.21
   H2O + Cyanoglycoside => beta-D-Glucose + Cyanohydrin  (cytosol)
   Genes: MAHDIM_01490 or MAHDIM_02715 or MAHDIM_04840 or MAHDIM_07670 or MAHDIM_07930 or MAHDIM_08090 or MAHDIM_09415

11. Cyanoglycoside glucohydrolase (rxn15502_c0), EC 3.2.1.21
   H2O + Cyanoglycoside => Cyanohydrin + ALPHA-D-GLUCOSE  (cytosol)
   Genes: MAHDIM_01490 or MAHDIM_02715 or MAHDIM_04840 or MAHDIM_07670 or MAHDIM_07930 or MAHDIM_08090 or MAHDIM_09415

12. beta-D-Glucosyl-2-coumarinate glucohydrolase (rxn15505_c0), EC 3.2.1.21
   H2O + beta-D-Glucosyl-2-coumarinate => beta-D-Glucose + 2-Coumarinate  (cytosol)
   Genes: MAHDIM_01490 or MAHDIM_02715 or MAHDIM_04840 or MAHDIM_07670 or MAHDIM_07930 or MAHDIM_08090 or MAHDIM_09415

13. beta-D-Glucosyl-2-coumarinate glucohydrolase (rxn15506_c0), EC 3.2.1.21
   H2O + beta-D-Glucosyl-2-coumarinate => 2-Coumarinate + ALPHA-D-GLUCOSE  (cytosol)
   Genes: MAHDIM_01490 or MAHDIM_02715 or MAHDIM_04840 or MAHDIM_07670 or MAHDIM_07930 or MAHDIM_08090 or MAHDIM_09415

14. 1,4-beta-D-Glucan glucohydrolase (rxn15575_c0), EC 3.2.1.21
   H2O + Cellulose => beta-D-Glucose  (cytosol)
   Genes: MAHDIM_01490 or MAHDIM_02715 or MAHDIM_04840 or MAHDIM_07670 or MAHDIM_07930 or MAHDIM_08090 or MAHDIM_09415

15. Extracellular cellulose degradation (rxn90112_c0), EC 3.2.1.21
   499 H2O + Cellulose-e0 => 500 D-Glucose  (extracellular space)
   Genes: MAHDIM_01490 or MAHDIM_02715 or MAHDIM_04840 or MAHDIM_07670 or MAHDIM_07930 or MAHDIM_08090 or MAHDIM_09415

Genes: MAHDIM_01490, MAHDIM_02715, MAHDIM_04840, MAHDIM_07670, MAHDIM_07930, MAHDIM_08090, MAHDIM_09415